Pathway: Carbon metabolism - Elioraea tepida
KEGG pathway elio01200
Organism: Elioraea tepida (Prokaryotes > Bacteria > Alphaproteobacteria > Elioraea)
The steps and any description are KEGG's general ones. This genome's genes are matched to them by orthology.
Class: Pathway map

Carbon metabolism is the most basic aspect of life. This map presents an overall view of central carbon metabolism, where the number of carbons is shown for each compound denoted by a circle, excluding a cofactor (CoA, CoM, THF, or THMPT) that is replaced by an asterisk. The map contains carbon utilization pathways of glycolysis (map00010), pentose phosphate pathway (map00030), and citrate cycle (map00020), and six known carbon fixation pathways (map00710 and map00720) as well as some pathways of methane metabolism (map00680). The six carbon fixation pathways are: (1) reductive pentose phosphate cycle (Calvin cycle) in plants and cyanobacteria that perform oxygenic photosynthesis, (2) reductive citrate cycle in photosynthetic green sulfur bacteria and some chemolithoautotrophs, (3) 3-hydroxypropionate bi-cycle in photosynthetic green nonsulfur bacteria, two variants of 4-hydroxybutyrate pathways in Crenarchaeota called (4) hydroxypropionate-hydroxybutyrate cycle and (5) dicarboxylate-hydroxybutyrate cycle, and (6) reductive acetyl-CoA pathway in methanogenic bacteria.

[Glycolysis, core module involving three-carbon compounds (module M00002, complete in this genome)]
Step 1: Glycerone phosphate <=> D-Glyceraldehyde 3-phosphate. D-Glyceraldehyde 3-phosphate <=> Glycerone phosphate (R01015, EC 5.3.1.1). Catalysed by triosephosphate isomerase (TIM): tpiA (KO353_00750).
Step 2: D-Glyceraldehyde 3-phosphate <=> 3-Phospho-D-glyceroyl phosphate. D-Glyceraldehyde 3-phosphate + Orthophosphate + NAD+ <=> 3-Phospho-D-glyceroyl phosphate + NADH + H+ (R01061, EC 1.2.1.12). Catalysed by glyceraldehyde 3-phosphate dehydrogenase (phosphorylating): gap (KO353_14050).
Step 3: 3-Phospho-D-glyceroyl phosphate <=> 3-Phospho-D-glycerate. ATP + 3-Phospho-D-glycerate <=> ADP + 3-Phospho-D-glyceroyl phosphate (R01512, EC 2.7.2.3). Catalysed by phosphoglycerate kinase: KO353_14045.
Step 4: 3-Phospho-D-glycerate <=> 2-Phospho-D-glycerate. 2-Phospho-D-glycerate <=> 3-Phospho-D-glycerate (R01518, EC 5.4.2.12). Catalysed by 2,3-bisphosphoglycerate-independent phosphoglycerate mutase: gpmI (KO353_08250).
Step 5: 2-Phospho-D-glycerate <=> Phosphoenolpyruvate. 2-Phospho-D-glycerate <=> Phosphoenolpyruvate + H2O (R00658, EC 4.2.1.11). Catalysed by enolase 1/2/3: eno (KO353_00770).
Step 6: Phosphoenolpyruvate => Pyruvate. ATP + Pyruvate <=> ADP + Phosphoenolpyruvate (R00200, EC 2.7.1.40). Catalysed by pyruvate kinase: pyk (KO353_04750), KO353_09470.

[Pentose phosphate pathway, non-oxidative phase, fructose-6P => ribose-5P (module M00007, complete in this genome)]
Step 1: D-Fructose 6-phosphate + D-Glyceraldehyde 3-phosphate <=> D-Erythrose 4-phosphate + D-Xylulose 5-phosphate (R01067, EC 2.2.1.1). Catalysed by transketolase: KO353_01725, KO353_01730, KO353_05480, tkt (KO353_14055).
Step 2: D-Erythrose 4-phosphate + D-Fructose 6-phosphate <=> Sedoheptulose 7-phosphate + D-Glyceraldehyde 3-phosphate. Sedoheptulose 7-phosphate + D-Glyceraldehyde 3-phosphate <=> D-Erythrose 4-phosphate + D-Fructose 6-phosphate (R08575, EC 2.2.1.2). Catalysed by transaldolase: fsa (KO353_08170).
Step 3: Sedoheptulose 7-phosphate + D-Glyceraldehyde 3-phosphate <=> D-Ribose 5-phosphate + D-Xylulose 5-phosphate (R01641, EC 2.2.1.1). Catalysed by transketolase: KO353_01725, KO353_01730, KO353_05480, tkt.
Step 4: D-Xylulose 5-phosphate <=> D-Ribulose 5-phosphate. D-Ribulose 5-phosphate <=> D-Xylulose 5-phosphate (R01529, EC 5.1.3.1). Catalysed by ribulose-phosphate 3-epimerase: KO353_08700.
Step 5: D-Ribulose 5-phosphate <=> D-Ribose 5-phosphate. D-Ribose 5-phosphate <=> D-Ribulose 5-phosphate (R01056, EC 5.3.1.6). Catalysed by ribose 5-phosphate isomerase B: rpiB (KO353_02205).

[Citrate cycle, second carbon oxidation, 2-oxoglutarate => oxaloacetate (module M00011, complete in this genome)]
Step 1: 2-Oxoglutarate + Enzyme N6-(lipoyl)lysine => [Dihydrolipoyllysine-residue succinyltransferase] S-succinyldihydrolipoyllysine. 2-Oxoglutarate + Thiamin diphosphate <=> 3-Carboxy-1-hydroxypropyl-ThPP + CO2 (R00621, EC 1.2.4.2). Catalysed by 2-oxoglutarate dehydrogenase E1 component: KO353_05755. Then: 3-Carboxy-1-hydroxypropyl-ThPP + Enzyme N6-(lipoyl)lysine <=> [Dihydrolipoyllysine-residue succinyltransferase] S-succinyldihydrolipoyllysine + Thiamin diphosphate (R03316, EC 1.2.4.2). Catalysed by 2-oxoglutarate dehydrogenase E1 component: KO353_05755. Alternatively: 2-Oxoglutarate + Enzyme N6-(lipoyl)lysine <=> [Dihydrolipoyllysine-residue succinyltransferase] S-succinyldihydrolipoyllysine + CO2 (R01700, EC 1.2.4.2). Catalysed by 2-oxoglutarate dehydrogenase E1 component: KO353_05755.
Step 2: [Dihydrolipoyllysine-residue succinyltransferase] S-succinyldihydrolipoyllysine => Succinyl-CoA + Enzyme N6-(dihydrolipoyl)lysine. Succinyl-CoA + Enzyme N6-(dihydrolipoyl)lysine <=> CoA + [Dihydrolipoyllysine-residue succinyltransferase] S-succinyldihydrolipoyllysine (R02570, EC 2.3.1.61). Catalysed by 2-oxoglutarate dehydrogenase E2 component (dihydrolipoamide succinyltransferase): odhB (KO353_05745).
Step 3: Enzyme N6-(dihydrolipoyl)lysine => Enzyme N6-(lipoyl)lysine. Enzyme N6-(dihydrolipoyl)lysine + NAD+ <=> Enzyme N6-(lipoyl)lysine + NADH + H+ (R07618, EC 1.8.1.4). Catalysed by dihydrolipoyl dehydrogenase: lpdA (KO353_00795), lpdA (KO353_08140).
Step 4: Succinyl-CoA <=> Succinate. ATP + Succinate + CoA <=> ADP + Orthophosphate + Succinyl-CoA (R00405, EC 6.2.1.5). Catalysed by succinyl-CoA synthetase alpha subunit: sucD (KO353_10175); succinyl-CoA synthetase beta subunit: sucC (KO353_10180).
Step 5: Succinate <=> Fumarate. Quinone + Succinate <=> Hydroquinone + Fumarate (R02164, EC 1.3.5.1). Catalysed by succinate dehydrogenase flavoprotein subunit: KO353_09135; succinate dehydrogenase iron-sulfur subunit: KO353_09130; succinate dehydrogenase cytochrome b subunit: sdhC (KO353_09145); succinate dehydrogenase membrane anchor subunit: sdhD (KO353_09140); succinate dehydrogenase flavoprotein subunit: KO353_01275; succinate dehydrogenase iron-sulfur subunit: KO353_01305; succinate dehydrogenase subunit C: KO353_01300; succinate dehydrogenase subunit D: sdhC (KO353_01295).
Step 6: Fumarate <=> (S)-Malate. (S)-Malate <=> Fumarate + H2O (R01082, EC 4.2.1.2). Catalysed by fumarate hydratase, class I: KO353_04815.
Step 7: (S)-Malate <=> Oxaloacetate. (S)-Malate + NAD+ <=> Oxaloacetate + NADH + H+ (R00342, EC 1.1.1.37). Catalysed by malate dehydrogenase: mdh (KO353_10185).

[Glycine cleavage system (module M00621, complete in this genome)]
Step 1: Glycine + Lipoylprotein <=> [Protein]-S8-aminomethyldihydrolipoyllysine + CO2 (R03425, EC 1.4.4.2). Catalysed by glycine cleavage system P protein (glycine dehydrogenase): gcvP (KO353_00090).
Step 2: [Protein]-S8-aminomethyldihydrolipoyllysine + Tetrahydrofolate <=> Dihydrolipoylprotein + 5,10-Methylenetetrahydrofolate + Ammonia (R04125, EC 2.1.2.10). Catalysed by glycine cleavage system T protein (aminomethyltransferase): gcvT (KO353_00080).
Step 3: Dihydrolipoylprotein => Lipoylprotein. Dihydrolipoylprotein + NAD+ <=> Lipoylprotein + NADH + H+ (R03815, EC 1.8.1.4). Catalysed by dihydrolipoyl dehydrogenase: lpdA.
Step 4: From the substrate of step 2: Glycine + Tetrahydrofolate => Ammonia + 5,10-Methylenetetrahydrofolate. Glycine + Tetrahydrofolate + NAD+ <=> 5,10-Methylenetetrahydrofolate + Ammonia + CO2 + NADH + H+ (R01221, EC 1.4.1.27). Catalysed by glycine cleavage system P protein (glycine dehydrogenase): gcvP; dihydrolipoyl dehydrogenase: lpdA; glycine cleavage system T protein (aminomethyltransferase): gcvT; glycine cleavage system H protein: gcvH (KO353_00085).

[Serine biosynthesis, glycerate-3P => serine (module M00020, complete in this genome)]
Step 1: 3-Phospho-D-glycerate => 3-Phosphonooxypyruvate. 3-Phospho-D-glycerate + NAD+ <=> 3-Phosphonooxypyruvate + NADH + H+ (R01513, EC 1.1.1.95). Catalysed by D-3-phosphoglycerate dehydrogenase / 2-oxoglutarate reductase: KO353_00905, serA (KO353_03700), KO353_03795, KO353_10290, KO353_13890.
Step 2: 3-Phosphonooxypyruvate => O-Phospho-L-serine. O-Phospho-L-serine + 2-Oxoglutarate <=> 3-Phosphonooxypyruvate + L-Glutamate (R04173, EC 2.6.1.52). Catalysed by phosphoserine aminotransferase: KO353_03695.
Step 3: O-Phospho-L-serine => L-Serine. O-Phospho-L-serine + H2O <=> L-Serine + Orthophosphate (R00582, EC 3.1.3.3). Catalysed by phosphoserine phosphatase: serB (KO353_13855).

[Cysteine biosynthesis, serine => cysteine (module M00021, complete in this genome)]
Step 1: L-Serine => O-Acetyl-L-serine. L-Serine + Acetyl-CoA <=> O-Acetyl-L-serine + CoA (R00586, EC 2.3.1.30). Catalysed by serine O-acetyltransferase: cysE (KO353_10100).
Step 2: O-Acetyl-L-serine + Hydrogen sulfide => L-Cysteine. O-Acetyl-L-serine + Hydrogen sulfide <=> L-Cysteine + Acetate (R00897, EC 2.5.1.47). Catalysed by cysteine synthase: KO353_11805, cysK (KO353_12350).

[CAM (Crassulacean acid metabolism), light (module M00169, complete in this genome)]
Step 1: (S)-Malate <=> Pyruvate + CO2. (S)-Malate + NADP+ <=> Pyruvate + CO2 + NADPH + H+ (R00216, EC 1.1.1.40). Catalysed by malate dehydrogenase (oxaloacetate-decarboxylating)(NADP+): KO353_07315, KO353_11540.
Step 2: Pyruvate => Phosphoenolpyruvate. ATP + Pyruvate + Orthophosphate <=> AMP + Phosphoenolpyruvate + Diphosphate (R00206, EC 2.7.9.1). Catalysed by pyruvate, orthophosphate dikinase: ppdK (KO353_06170).

[Reductive pentose phosphate cycle (Calvin cycle) (module M00165, partly present)]
Step 1: CO2 + D-Ribulose 1,5-bisphosphate => 3-Phospho-D-glycerate. Reaction R00024. No gene is listed for this step.
Step 2: 3-Phospho-D-glycerate <=> 3-Phospho-D-glyceroyl phosphate. Reaction R01512 (KO353_14045), as in step 3 of module M00002.
Step 3: 3-Phospho-D-glyceroyl phosphate <=> D-Glyceraldehyde 3-phosphate. Reaction R01061 (gap), as in step 2 of module M00002.
Step 4: D-Glyceraldehyde 3-phosphate <=> Glycerone phosphate. Reaction R01015 (tpiA), as in step 1 of module M00002.
Step 5: D-Glyceraldehyde 3-phosphate + Glycerone phosphate <=> D-Fructose 1,6-bisphosphate. D-Fructose 1,6-bisphosphate <=> Glycerone phosphate + D-Glyceraldehyde 3-phosphate (R01068, EC 4.1.2.13). Catalysed by fructose-bisphosphate aldolase, class I: KO353_04310.
Step 6: D-Fructose 1,6-bisphosphate => D-Fructose 6-phosphate. D-Fructose 1,6-bisphosphate + H2O <=> D-Fructose 6-phosphate + Orthophosphate (R00762, EC 3.1.3.11). Catalysed by fructose-1,6-bisphosphatase II / sedoheptulose-1,7-bisphosphatase: glpX (KO353_00525).
Step 7: D-Fructose 6-phosphate + D-Glyceraldehyde 3-phosphate <=> D-Erythrose 4-phosphate + D-Xylulose 5-phosphate. Reaction R01067 (KO353_01725, KO353_01730, KO353_05480, tkt), as in step 1 of module M00007.
Step 8: D-Erythrose 4-phosphate + Glycerone phosphate => Sedoheptulose 1,7-bisphosphate. Sedoheptulose 1,7-bisphosphate <=> Glycerone phosphate + D-Erythrose 4-phosphate (R01829, EC 4.1.2.13). Catalysed by fructose-bisphosphate aldolase, class I: KO353_04310.
Step 9: From the product of step 7: D-Erythrose 4-phosphate + D-Fructose 6-phosphate <=> Sedoheptulose 7-phosphate + D-Glyceraldehyde 3-phosphate. Reaction R08575 (fsa), as in step 2 of module M00007.
Step 10: From the product of step 8: Sedoheptulose 1,7-bisphosphate => Sedoheptulose 7-phosphate. Sedoheptulose 1,7-bisphosphate + H2O <=> Sedoheptulose 7-phosphate + Orthophosphate (R01845, EC 3.1.3.11, 3.1.3.37). Catalysed by fructose-1,6-bisphosphatase II / sedoheptulose-1,7-bisphosphatase: glpX.
Step 11: Sedoheptulose 7-phosphate + D-Glyceraldehyde 3-phosphate <=> D-Ribose 5-phosphate + D-Xylulose 5-phosphate. Reaction R01641 (KO353_01725, KO353_01730, KO353_05480, tkt), as in step 3 of module M00007.
Step 12: D-Ribose 5-phosphate <=> D-Ribulose 5-phosphate. Reaction R01056 (rpiB), as in step 5 of module M00007.
Step 13: From the product of step 11: D-Xylulose 5-phosphate <=> D-Ribulose 5-phosphate. Reaction R01529 (KO353_08700), as in step 4 of module M00007.
Step 14: D-Ribulose 5-phosphate => D-Ribulose 1,5-bisphosphate. Reaction R01523. No gene is listed for this step.

[Glycolysis (Embden-Meyerhof pathway), glucose => pyruvate (module M00001, partly present)]
Step 1: alpha-D-Glucose => alpha-D-Glucose 6-phosphate. Reaction R01786 or R02189 or R09085. No gene is listed for this step.
Step 2: alpha-D-Glucose 6-phosphate <=> D-Fructose 6-phosphate (R13199, EC 5.3.1.9). Catalysed by glucose-6-phosphate isomerase: pgi (KO353_10310).
Step 3: D-Fructose 6-phosphate => D-Fructose 1,6-bisphosphate. ATP + D-Fructose 6-phosphate <=> ADP + D-Fructose 1,6-bisphosphate (R00756, EC 2.7.1.11). Catalysed by ATP-dependent phosphofructokinase / diphosphate-dependent phosphofructokinase: KO353_14900.
Step 4: D-Fructose 1,6-bisphosphate <=> Glycerone phosphate + D-Glyceraldehyde 3-phosphate. Reaction R01068 (KO353_04310), as in step 5 of module M00165.
Step 5: Glycerone phosphate <=> D-Glyceraldehyde 3-phosphate. Reaction R01015 (tpiA), as in step 1 of module M00002.
Step 6: D-Glyceraldehyde 3-phosphate <=> 3-Phospho-D-glyceroyl phosphate. Reaction R01061 (gap), as in step 2 of module M00002.
Step 7: 3-Phospho-D-glyceroyl phosphate <=> 3-Phospho-D-glycerate. Reaction R01512 (KO353_14045), as in step 3 of module M00002.
Step 8: 3-Phospho-D-glycerate <=> 2-Phospho-D-glycerate. Reaction R01518 (gpmI), as in step 4 of module M00002.
Step 9: 2-Phospho-D-glycerate <=> Phosphoenolpyruvate. Reaction R00658 (eno), as in step 5 of module M00002.
Step 10: Phosphoenolpyruvate => Pyruvate. Reaction R00200 (pyk, KO353_09470), as in step 6 of module M00002.

[Citrate cycle (TCA cycle, Krebs cycle) (module M00009, partly present)]
Step 1: Acetyl-CoA + Oxaloacetate <=> Citrate. Citrate + CoA <=> Acetyl-CoA + H2O + Oxaloacetate (R00351, EC 2.3.3.1, 2.3.3.5). Catalysed by citrate synthase: KO353_03440, KO353_11900.
Step 2: Citrate => Isocitrate. Reaction R01325 then R01900 or R01324. No gene is listed for this step.
Step 3: Isocitrate => 2-Oxoglutarate. Isocitrate + NADP+ <=> Oxalosuccinate + NADPH + H+ (R01899, EC 1.1.1.42). Catalysed by isocitrate dehydrogenase: KO353_05095. Then: Oxalosuccinate <=> 2-Oxoglutarate + CO2 (R00268, EC 1.1.1.42). Catalysed by isocitrate dehydrogenase: KO353_05095. Alternatively: Isocitrate + NADP+ <=> 2-Oxoglutarate + CO2 + NADPH + H+ (R00267, EC 1.1.1.42). Catalysed by isocitrate dehydrogenase: KO353_05095.
Step 4: 2-Oxoglutarate + Enzyme N6-(lipoyl)lysine => [Dihydrolipoyllysine-residue succinyltransferase] S-succinyldihydrolipoyllysine. Reaction R00621 (KO353_05755), as in step 1 of module M00011. Then: Reaction R03316 (KO353_05755), as in step 1 of module M00011. Alternatively: Reaction R01700 (KO353_05755), as in step 1 of module M00011.
Step 5: [Dihydrolipoyllysine-residue succinyltransferase] S-succinyldihydrolipoyllysine => Succinyl-CoA + Enzyme N6-(dihydrolipoyl)lysine. Reaction R02570 (odhB), as in step 2 of module M00011.
Step 6: Enzyme N6-(dihydrolipoyl)lysine => Enzyme N6-(lipoyl)lysine. Reaction R07618 (lpdA), as in step 3 of module M00011.
Step 7: Succinyl-CoA <=> Succinate. Reaction R00405 (sucD, sucC), as in step 4 of module M00011.
Step 8: Succinate <=> Fumarate. Reaction R02164 (KO353_09135, KO353_09130, sdhC, sdhD, KO353_01275, KO353_01305, KO353_01300), as in step 5 of module M00011.
Step 9: Fumarate <=> (S)-Malate. Reaction R01082 (KO353_04815), as in step 6 of module M00011.
Step 10: (S)-Malate <=> Oxaloacetate. Reaction R00342 (mdh), as in step 7 of module M00011.

[Formaldehyde assimilation, serine pathway (module M00346, partly present)]
Step 1: Glycine => L-Serine. 5,10-Methylenetetrahydrofolate + Glycine + H2O <=> Tetrahydrofolate + L-Serine (R00945, EC 2.1.2.1). Catalysed by glycine hydroxymethyltransferase: KO353_02200.
Step 2: L-Serine => Hydroxypyruvate. L-Serine + Glyoxylate <=> Hydroxypyruvate + Glycine (R00588, EC 2.6.1.45). Catalysed by alanine-glyoxylate transaminase / serine-glyoxylate transaminase / serine-pyruvate transaminase: KO353_04030, KO353_08320.
Step 3: Hydroxypyruvate => D-Glycerate. Reaction R01388. No gene is listed for this step.
Step 4: D-Glycerate => 2-Phospho-D-glycerate. D-Glycerate + ATP <=> 2-Phospho-D-glycerate + ADP (R08572, EC 2.7.1.165). Catalysed by glycerate 2-kinase: KO353_10865.
Step 5: 2-Phospho-D-glycerate <=> Phosphoenolpyruvate. Reaction R00658 (eno), as in step 5 of module M00002.
Step 6: Phosphoenolpyruvate => Oxaloacetate. Reaction R00345. No gene is listed for this step.
Step 7: Oxaloacetate <=> (S)-Malate. Reaction R00342 (mdh), as in step 7 of module M00011.
Step 8: (S)-Malate => L-Malyl-CoA. Reaction R01256. No gene is listed for this step.
Step 9: L-Malyl-CoA <=> Glyoxylate. Reaction R00473. No gene is listed for this step.
Step 10: Glyoxylate => Glycine. Reaction R00588 (KO353_04030, KO353_08320), as in step 2 of module M00346.

[Glyoxylate cycle (module M00012, partly present)]
Step 1: Acetyl-CoA + Oxaloacetate <=> Citrate. Reaction R00351 (KO353_03440, KO353_11900), as in step 1 of module M00009.
Step 2: Citrate => cis-Aconitate. Reaction R01325. No gene is listed for this step.
Step 3: cis-Aconitate => Isocitrate. Reaction R01900. No gene is listed for this step.
Step 4: Isocitrate => Glyoxylate. Isocitrate <=> Succinate + Glyoxylate (R00479, EC 4.1.3.1). Catalysed by isocitrate/methylisocitrate lyase: aceA (KO353_06665).
Step 5: Acetyl-CoA + Glyoxylate <=> (S)-Malate. (S)-Malate + CoA <=> Acetyl-CoA + H2O + Glyoxylate (R00472, EC 2.3.3.9). Catalysed by malate synthase: KO353_11165.
Step 6: (S)-Malate <=> Oxaloacetate. Reaction R00342 (mdh), as in step 7 of module M00011.

[Semi-phosphorylative Entner-Doudoroff pathway, gluconate => glycerate-3P (module M00308, partly present)]
Step 1: D-Gluconic acid => 2-Dehydro-3-deoxy-D-gluconate. Reaction R01538. No gene is listed for this step.
Step 2: 2-Dehydro-3-deoxy-D-gluconate => 2-Dehydro-3-deoxy-6-phospho-D-gluconate. ATP + 2-Dehydro-3-deoxy-D-gluconate <=> ADP + 2-Dehydro-3-deoxy-6-phospho-D-gluconate (R01541, EC 2.7.1.45). Catalysed by 2-dehydro-3-deoxygluconokinase: KO353_00895.
Step 3: 2-Dehydro-3-deoxy-6-phospho-D-gluconate <=> D-Glyceraldehyde 3-phosphate + Pyruvate (R05605, EC 4.1.2.14). Catalysed by 2-dehydro-3-deoxyphosphogluconate aldolase / (4S)-4-hydroxy-2-oxoglutarate aldolase: eda (KO353_00900).
Step 4: D-Glyceraldehyde 3-phosphate <=> 3-Phospho-D-glyceroyl phosphate. Reaction R01061 (gap), as in step 2 of module M00002.
Step 5: 3-Phospho-D-glyceroyl phosphate <=> 3-Phospho-D-glycerate. Reaction R01512 (KO353_14045), as in step 3 of module M00002.

[Further reactions]
  Acetyl-CoA => Malonyl-CoA. ATP + Acetyl-CoA + HCO3- <=> ADP + Orthophosphate + Malonyl-CoA (R00742, EC 6.4.1.2). Catalysed by acetyl-CoA carboxylase, biotin carboxylase subunit: accC (KO353_09985); acetyl-CoA carboxylase carboxyl transferase subunit alpha: KO353_03895; acetyl-CoA carboxylase carboxyl transferase subunit beta: accD (KO353_05905); acetyl-CoA carboxylase biotin carboxyl carrier protein: accB (KO353_09990).
  Acetoacetyl-CoA <=> Acetyl-CoA. 2 Acetyl-CoA <=> CoA + Acetoacetyl-CoA (R00238, EC 2.3.1.9). Catalysed by acetyl-CoA C-acetyltransferase: KO353_10430, KO353_14455.
  Pyruvate => Phosphoenolpyruvate. ATP + Pyruvate + H2O <=> AMP + Phosphoenolpyruvate + Orthophosphate (R00199, EC 2.7.9.2). Catalysed by pyruvate, water dikinase: ppsA (KO353_06140).
  Acetoacetyl-CoA <=> (R)-3-Hydroxybutanoyl-CoA. (R)-3-Hydroxybutanoyl-CoA + NADP+ <=> Acetoacetyl-CoA + NADPH + H+ (R01977, EC 1.1.1.36). Catalysed by acetoacetyl-CoA reductase: phbB (KO353_10435).
  (R)-3-Hydroxybutanoyl-CoA <=> Crotonoyl-CoA. (R)-3-Hydroxybutanoyl-CoA <=> Crotonoyl-CoA + H2O (R03027, EC 4.2.1.55). Catalysed by 3-hydroxybutyryl-CoA dehydratase: KO353_08305.
  Glyoxylate + L-Glutamate => 2-Oxoglutarate + Glycine. Glycine + 2-Oxoglutarate <=> Glyoxylate + L-Glutamate (R00372, EC 2.6.1.44). Catalysed by alanine-glyoxylate transaminase / serine-glyoxylate transaminase / serine-pyruvate transaminase: KO353_04030, KO353_08320.
  Glyoxylate => Glycine. L-Alanine + Glyoxylate <=> Pyruvate + Glycine (R00369, EC 2.6.1.44). Catalysed by alanine-glyoxylate transaminase / serine-glyoxylate transaminase / serine-pyruvate transaminase: KO353_04030, KO353_08320.
  Acetate <=> Acetyl phosphate. ATP + Acetate <=> ADP + Acetyl phosphate (R00315, EC 2.7.2.1). Catalysed by acetate kinase: KO353_13340.
  Acetate => Acetyl-CoA. ATP + Acetate + CoA <=> AMP + Diphosphate + Acetyl-CoA (R00235, EC 6.2.1.1). Catalysed by acetyl-CoA synthetase: acs (KO353_09220).
  Formate + Tetrahydrofolate => 10-Formyltetrahydrofolate. Tetrahydrofolate + Formate + ATP <=> ADP + Orthophosphate + 10-Formyltetrahydrofolate (R00943, EC 6.3.4.3). Catalysed by formate--tetrahydrofolate ligase: KO353_13820.
  10-Formyltetrahydrofolate => 5,10-Methenyltetrahydrofolate. 5,10-Methenyltetrahydrofolate + H2O <=> 10-Formyltetrahydrofolate + H+ (R01655, EC 3.5.4.9). Catalysed by methylenetetrahydrofolate dehydrogenase (NADP+) / methenyltetrahydrofolate cyclohydrolase: folD (KO353_09415).
  5,10-Methenyltetrahydrofolate => 5,10-Methylenetetrahydrofolate. 5,10-Methylenetetrahydrofolate + NADP+ <=> 5,10-Methenyltetrahydrofolate + NADPH (R01220, EC 1.5.1.5). Catalysed by methylenetetrahydrofolate dehydrogenase (NADP+) / methenyltetrahydrofolate cyclohydrolase: folD.
  5,10-Methylenetetrahydrofolate => 5-Methyltetrahydrofolate. 5-Methyltetrahydrofolate + NAD+ <=> 5,10-Methylenetetrahydrofolate + NADH + H+ (R07168, EC 1.5.1.54). Catalysed by methylenetetrahydrofolate reductase (NADH): metF (KO353_04995).
  Propanoyl-CoA => Propenoyl-CoA. Electron-transferring flavoprotein + Propanoyl-CoA <=> Reduced electron-transferring flavoprotein + Propenoyl-CoA (R04432, EC 1.3.8.1). Catalysed by butyryl-CoA dehydrogenase: KO353_16105.
  D-Ribose 5-phosphate <=> 5-Phospho-alpha-D-ribose 1-diphosphate. ATP + D-Ribose 5-phosphate <=> AMP + 5-Phospho-alpha-D-ribose 1-diphosphate (R01049, EC 2.7.6.1). Catalysed by ribose-phosphate pyrophosphokinase: KO353_06485.
  2-Methylcitrate => (Z)-But-2-ene-1,2,3-tricarboxylate. 2-Methylcitrate <=> (Z)-But-2-ene-1,2,3-tricarboxylate + H2O (R04424, EC 4.2.1.79). Catalysed by 2-methylcitrate dehydratase: KO353_11905.
  Pyruvate => Acetyl-CoA. Pyruvate + CoA + NAD+ <=> Acetyl-CoA + CO2 + NADH + H+ (R00209, EC 1.2.1.104). Catalysed by pyruvate dehydrogenase E1 component subunit alpha: pdhA (KO353_00780); pyruvate dehydrogenase E1 component subunit beta: KO353_00785; pyruvate dehydrogenase E1 component: KO353_15565; dihydrolipoyl dehydrogenase: lpdA; pyruvate dehydrogenase E2 component (dihydrolipoyllysine-residue acetyltransferase): KO353_00790.
  Butanoyl-CoA => Crotonoyl-CoA. Butanoyl-CoA + FAD <=> FADH2 + Crotonoyl-CoA (R01175, EC 1.3.8.1). Catalysed by butyryl-CoA dehydrogenase: KO353_16105.
  (S)-3-Hydroxybutanoyl-CoA <=> Acetoacetyl-CoA. (S)-3-Hydroxybutanoyl-CoA + NADP+ <=> Acetoacetyl-CoA + NADPH + H+ (R01976, EC 1.1.1.157). Catalysed by 3-hydroxybutyryl-CoA dehydrogenase: KO353_08790, KO353_10805.
  2-Oxoglutarate => Succinyl-CoA. 2-Oxoglutarate + CoA + NAD+ <=> Succinyl-CoA + CO2 + NADH + H+ (R08549, EC 1.2.1.105). Catalysed by 2-oxoglutarate dehydrogenase E1 component: KO353_05755; dihydrolipoyl dehydrogenase: lpdA; 2-oxoglutarate dehydrogenase E2 component (dihydrolipoamide succinyltransferase): odhB.
  alpha-D-Glucose 6-phosphate <=> beta-D-Fructose 6-phosphate (R02740, EC 5.3.1.9). Catalysed by glucose-6-phosphate isomerase: pgi.
  L-Serine => Ammonia + Pyruvate. L-Serine <=> Pyruvate + Ammonia (R00220, EC 4.3.1.19). Catalysed by threonine dehydratase: KO353_00320, KO353_05430, KO353_13355.
  Formate => CO2. Formate + NAD+ <=> H+ + CO2 + NADH (R00519, EC 1.17.1.9). Catalysed by formate dehydrogenase major subunit: KO353_06280; formate dehydrogenase iron-sulfur subunit: fdh3B (KO353_06275); formate dehydrogenase subunit gamma: KO353_06270.
  D-Glucono-1,5-lactone => D-Gluconic acid. D-Glucono-1,5-lactone + H2O <=> D-Gluconic acid (R01519, EC 3.1.1.17). Catalysed by gluconolactonase: KO353_15985, KO353_15990.

[Other genes on the map]
  prpB (KO353_15380): methylisocitrate lyase [K03417; EC 4.1.3.30]

[Modules complete in this genome]
  Serine biosynthesis, glycerate-3P => serine (M00020)
  Cysteine biosynthesis, serine => cysteine (M00021)
  Citrate cycle, second carbon oxidation, 2-oxoglutarate => oxaloacetate (M00011)
  Glycolysis, core module involving three-carbon compounds (M00002)
  PRPP biosynthesis, ribose-5P => PRPP (M00005)
  Pentose phosphate pathway, non-oxidative phase, fructose-6P => ribose-5P (M00007)
  Glycine cleavage system (M00621)
  Pyruvate oxidation, pyruvate => acetyl-CoA (M00307)
  CAM (Crassulacean acid metabolism), light (M00169)
